Path2Models BMID000000140869: Alanine, aspartate and glutamate metabolism
Organism: Mycobacterium marinum (strain ATCC BAA-535 / M)
31 reactions and 57 genes.
The model assigns no subsystems; reactions are grouped by the KEGG pathway of their KEGG reaction, so a group may be only a fragment of its pathway. Arrows are two-way because the pipeline did not curate directions.

1. 5-phosphoribosylamine:diphosphate phospho-alpha-D-ribosyltransferase (glutamate-amidating) (MNXR55597_i), EC 2.4.2.14
   H2O + L-glutamine zwitterion + 5-phosphoribosyl diphosphate <-> diphosphate(3-) + 5-phosphonato-D-ribosylaminium(1-) + L-glutamate  (intracellular)
   Genes: MMAR_4881 or MetaCyc_GJOB_4922_MONOMER

2. hydrogen-carbonate:L-glutamine amido-ligase (ADP-forming, carbamate-phosphorylating) (MNXR33037_i), EC 6.3.5.5
   H2O + 2 ATP + L-glutamine zwitterion + bicarbonate <-> 2 H(+) + carbamoyl phosphate(2-) + 2 ADP + L-glutamate + phosphate  (intracellular)
   Genes: MMAR_2198 or MMAR_2199 or MetaCyc_GJOB_2213_MONOMER or MetaCyc_GJOB_2214_MONOMER

3. carbamoyl-phosphate:L-aspartate carbamoyltransferase (MNXR856_i), EC 2.1.3.2
   H(+) + N-carbamoyl-L-aspartate(2-) + phosphate <-> carbamoyl phosphate(2-) + L-aspartate(1-)  (intracellular)
   Genes: MMAR_2195 or MetaCyc_GJOB_2210_MONOMER

4. IMP:L-aspartate ligase (GDP-forming) (MNXR54990_i), EC 6.3.4.4
   H(+) + IMP(2-) + L-aspartate(1-) + GTP <-> 2 H(+) + GDP(2-) + N(6)-(1,2-dicarboxylatoethyl)-AMP(4-) + phosphate  (intracellular)
   Genes: MMAR_0680 or MetaCyc_GJOB_680_MONOMER

5. N6-(1,2-dicarboxyethyl)AMP AMP-lyase (fumarate-forming) (MNXR514_i), EC 4.3.2.2
   AMP + fumarate(2-) <-> N(6)-(1,2-dicarboxylatoethyl)-AMP(4-)  (intracellular)
   Genes: MMAR_4916 or MetaCyc_GJOB_4957_MONOMER

6. L-aspartate:L-glutamine amido-ligase (AMP-forming) (MNXR33036_i), EC 6.3.5.4
   H2O + ATP + L-glutamine zwitterion + L-aspartate(1-) <-> H(+) + diphosphate(3-) + AMP + L-asparagine zwitterion + L-glutamate  (intracellular)
   Genes: MMAR_3245 or MMAR_2360 or MMAR_5412 or MMAR_5413 or MetaCyc_GJOB_3264_MONOMER

7. L-Asparagine amidohydrolase (MNXR842_i), EC 3.5.1.1, 3.5.1.38, 3.5.5.4
   NH4(+) + L-aspartate(1-) <-> L-asparagine zwitterion + H2O  (intracellular)
   Genes: MMAR_2360 or MMAR_3245

8. L-aspartate:ammonia ligase (AMP-forming) (MNXR844_i), EC 6.3.1.1, 6.3.5.4
   H(+) + diphosphate(3-) + AMP + L-asparagine zwitterion <-> NH4(+) + ATP + L-aspartate(1-)  (intracellular)
   Genes: MMAR_2360 or MMAR_3245 or MetaCyc_GJOB_3264_MONOMER

9. L-Aspartic acid:oxygen oxidoreductase (deaminating) (MNXR863_i), EC 1.4.3.15, 1.4.3.16, 1.4.3.2
   H2O + dioxygen + L-aspartate(1-) <-> NH4(+) + hydrogen peroxide + oxaloacetate  (intracellular)
   Genes: MMAR_2392

10. L-Alanine:NAD+ oxidoreductase (deaminating) (MNXR621_i), EC 1.4.1.1
   H2O + L-alanine zwitterion + NAD(+) <-> H(+) + NADH(2-) + NH4(+) + pyruvate  (intracellular)
   Genes: MMAR_1928 or MMAR_0610

11. Succinate-semialdehyde:NAD+ oxidoreductase (MNXR4909_i), EC 1.2.1.16, 1.2.1.24
   2 H(+) + NADH(2-) + succinate(2-) <-> 4-oxobutanoate + H2O + NAD(+)  (intracellular)
   Genes: MMAR_0490 or MMAR_2571

12. L-glutamate:NAD+ oxidoreductase (transaminating) (MNXR31608_i), EC 1.4.1.14
   H(+) + NADH(2-) + 2-oxoglutarate + L-glutamine zwitterion <-> NAD(+) + 2 L-glutamate  (intracellular)
   Genes: MMAR_5412 or MMAR_5413 or MMAR_3829 or MMAR_3245 or MetaCyc_GJOB_1232_MONOMER or MetaCyc_GJOB_5465_MONOMER

13. L-Alanine:2-oxoglutarate aminotransferase (MNXR32635_i), EC 2.6.1.2
   pyruvate + L-glutamate <-> 2-oxoglutarate + L-alanine zwitterion  (intracellular)
   Genes: MMAR_0610 or MMAR_1928

14. L-Glutamate:NADP+ oxidoreductase (transaminating) (MNXR31609_i), EC 1.4.1.13
   H(+) + 2-oxoglutarate + L-glutamine zwitterion + NADPH <-> NADP(+) + 2 L-glutamate  (intracellular)
   Genes: MMAR_5412 or MMAR_5413 or MMAR_3829 or MMAR_3245 or MetaCyc_GJOB_1232_MONOMER or MetaCyc_GJOB_3428_MONOMER or MetaCyc_GJOB_5465_MONOMER

15. L-glutamate:NAD+ oxidoreductase (deaminating) (MNXR32818_i), EC 1.4.1.2, 1.4.1.3, 1.4.1.4
   H2O + NAD(+) + L-glutamate <-> H(+) + NADH(2-) + NH4(+) + 2-oxoglutarate  (intracellular)
   Genes: MMAR_3829 or MMAR_5412 or MMAR_5413

16. 4-aminobutanoate:2-oxoglutarate aminotransferase (MNXR30569_i), EC 2.6.1.19
   4-oxobutanoate + L-glutamate <-> 4-aminobutanoate + 2-oxoglutarate  (intracellular)
   Genes: MMAR_2118 or MetaCyc_GJOB_168_MONOMER or MetaCyc_GJOB_2134_MONOMER

17. L-glutamate 1-carboxy-lyase (4-aminobutanoate-forming) (MNXR31600_i), EC 4.1.1.15, 4.1.1.19
   H(+) + L-glutamate <-> CO(2) + 4-aminobutanoate  (intracellular)
   Genes: MMAR_1118 or MetaCyc_GJOB_169_MONOMER or MetaCyc_GJOB_1122_MONOMER

18. 4-aminobutyrate transaminase (pyruvate dependent) (MNXR22781_i), EC 2.6.1.-, 2.6.1.96
   4-oxobutanoate + L-alanine zwitterion <-> 4-aminobutanoate + pyruvate  (intracellular)
   Genes: MMAR_2118

19. L-Alanine:glyoxylate aminotransferase (MNXR574_i), EC 2.6.1.44
   pyruvate + glycine <-> L-alanine zwitterion + glyoxylate  (intracellular)
   Genes: MMAR_0610 or MMAR_1928

20. L-alanine:oxaloacetate aminotransferase (MNXR14595_i), EC 2.6.1.12
   pyruvate + L-aspartate(1-) <-> L-alanine zwitterion + oxaloacetate  (intracellular)
   Genes: MMAR_0610 or MMAR_1928

21. L-Aspartate:2-oxoglutarate aminotransferase (MNXR32641_i), EC 2.6.1.1
   oxaloacetate + L-glutamate <-> 2-oxoglutarate + L-aspartate(1-)  (intracellular)
   Genes: MMAR_0610 or MetaCyc_GJOB_5096_MONOMER

22. L-Glutamate:NADP+ oxidoreductase (deaminating) (MNXR33333_i), EC 1.4.1.13, 1.4.1.2, 1.4.1.3, 1.4.1.4
   H2O + NADP(+) + L-glutamate <-> H(+) + NH4(+) + 2-oxoglutarate + NADPH  (intracellular)
   Genes: MMAR_3829 or MMAR_5412 or MMAR_5413 or MetaCyc_GJOB_1232_MONOMER or MetaCyc_GJOB_3428_MONOMER or MetaCyc_GJOB_5465_MONOMER

23. L-Glutamate:ammonia ligase (ADP-forming) (MNXR32767_i), EC 6.3.1.2
   H(+) + L-glutamine zwitterion + ADP + phosphate <-> NH4(+) + ATP + L-glutamate  (intracellular)
   Genes: MMAR_2763 or MMAR_3289 or MMAR_3294 or MMAR_3549 or MMAR_1548 or MetaCyc_GJOB_2781_MONOMER or MetaCyc_GJOB_3308_MONOMER or MetaCyc_GJOB_3313_MONOMER

24. L-Glutamine amidohydrolase (MNXR32746_i), EC 1.4.1.13, 1.4.7.1, 3.5.1.2, 3.5.1.38, 4.3.3.6, 6.3.5.4, 6.3.5.5
   H2O + L-glutamine zwitterion <-> NH4(+) + L-glutamate  (intracellular)
   Genes: MMAR_1548 or MMAR_2763 or MMAR_3289 or MMAR_3294 or MMAR_3549 or MetaCyc_GJOB_1232_MONOMER or MetaCyc_GJOB_1556_MONOMER or MetaCyc_GJOB_2110_MONOMER or MetaCyc_GJOB_2213_MONOMER or MetaCyc_GJOB_2214_MONOMER or MetaCyc_GJOB_3264_MONOMER or MetaCyc_GJOB_3428_MONOMER or MetaCyc_GJOB_5465_MONOMER or MetaCyc_GJOB_5466_MONOMER

25. (S)-1-pyrroline-5-carboxylate:NAD+ oxidoreductase (MNXR32068_i), EC 1.5.1.-, 1.5.1.12
   2 H2O + (S)-1-pyrroline-5-carboxylate + NAD(+) <-> H(+) + NADH(2-) + L-glutamate  (intracellular)
   Genes: MMAR_4253

26. (S)-1-pyrroline-5-carboxylate:NADP+ oxidoreductase (MNXR32829_i), EC 1.5.1.12
   2 H2O + (S)-1-pyrroline-5-carboxylate + NADP(+) <-> H(+) + NADPH + L-glutamate  (intracellular)
   Genes: MMAR_4253 or MetaCyc_GJOB_4286_MONOMER

27. L-glutamine:D-fructose-6-phosphate isomerase (deaminating) (MNXR37162_i), EC 2.6.1.16
   L-glutamine zwitterion + beta-D-fructofuranose 6-phosphate(2-) <-> 2-ammonio-2-deoxy-D-glucopyranose 6-phosphate(1-) + L-glutamate  (intracellular)
   Genes: MMAR_1114 or MMAR_4302 or MetaCyc_GJOB_1118_MONOMER

28. Carbon-dioxide:ammonia ligase (ADP-forming,carbamate-phosphorylating) (MNXR6370_i), EC 6.3.4.16
   3 H(+) + carbamoyl phosphate(2-) + 2 ADP + phosphate <-> CO(2) + NH4(+) + H2O + 2 ATP  (intracellular)
   Genes: MetaCyc_GJOB_2213_MONOMER or MetaCyc_GJOB_2214_MONOMER

29. L-Citrulline:L-aspartate ligase (AMP-forming) (MNXR783_i), EC 6.3.4.5
   H(+) + diphosphate(3-) + AMP + (N(omega)-L-arginino)succinate(1-) <-> L-citrulline zwitterion + ATP + L-aspartate(1-)  (intracellular)
   Genes: MMAR_2468 or MetaCyc_GJOB_2485_MONOMER

30. Succinate-semialdehyde:NADP+ oxidoreductase (MNXR4910_i), EC 1.2.1.16, 1.2.1.79
   2 H(+) + succinate(2-) + NADPH <-> 4-oxobutanoate + H2O + NADP(+)  (intracellular)
   Genes: MMAR_0490 or MMAR_2571 or MetaCyc_GJOB_3128_MONOMER or MetaCyc_GJOB_488_MONOMER or MetaCyc_GJOB_1616_MONOMER or MetaCyc_GJOB_2590_MONOMER

31. 2-(Nomega-L-arginino)succinate arginine-lyase (fumarate-forming) (MNXR782_i), EC 4.3.2.1
   L-argininium(1+) + fumarate(2-) <-> (N(omega)-L-arginino)succinate(1-)  (intracellular)
   Genes: MMAR_2469 or MetaCyc_GJOB_2486_MONOMER